Cardiolipin Biosynthesis CL(i-12:0/a-15:0/i-17:0/a-17:0)[rac] (SMP0416069)

Organism: Mus musculus
Category: Metabolite Pathway / Metabolic

Summary:
Cardiolipin (CL) is an important component of the inner mitochondrial membrane where it constitutes about 20% of the total lipid composition. It is essential for the optimal function of numerous enzymes that are involved in mitochondrial energy metabolism (Wikipedia). Cardiolipin biosynthesis occurs mainly in the mitochondria, but there also exists an alternative synthesis route for CDP-diacylglycerol that takes place in the endoplasmic reticulum. This second route may supplement this pathway. All membrane-localized enzymes are coloured dark green in the image. First, dihydroxyacetone phosphate (or glycerone phosphate) from glycolysis is used by the cytosolic enzyme glycerol-3-phosphate dehydrogenase [NAD(+)] to synthesize sn-glycerol 3-phosphate. Second, the mitochondrial outer membrane enzyme glycerol-3-phosphate acyltransferase esterifies an acyl-group to the sn-1 position of sn-glycerol 3-phosphate to form 1-acyl-sn-glycerol 3-phosphate (lysophosphatidic acid or LPA). Third, the enzyme 1-acyl-sn-glycerol-3-phosphate acyltransferase converts LPA into phosphatidic acid (PA or 1,2-diacyl-sn-glycerol 3-phosphate) by esterifying an acyl-group to the sn-2 position of the glycerol backbone. PA is then transferred to the inner mitochondrial membrane to continue cardiolipin synthesis. Fourth, magnesium-dependent phosphatidate cytidylyltransferase catalyzes the conversion of PA into CDP-diacylglycerol. Fifth, CDP-diacylglycerol--glycerol-3-phosphate 3-phosphatidyltransferase synthesizes phosphatidylglycerophosphate (PGP). Sixth, phosphatidylglycerophosphatase and protein-tyrosine phosphatase dephosphorylates PGP to form phosphatidylglycerol (PG). Last, cardiolipin synthase catalyzes the synthesis of cardiolipin by transferring a phosphatidyl group from a second CDP-diacylglycerol to PG. It requires a divalent metal cation cofactor.

Reactions among these elements:
1. Dihydroxyacetone phosphate + NADH => Glycerol 3-phosphate + NAD; enzyme: Glycerol-3-phosphate dehydrogenase [NAD(+)], cytoplasmic (Gpd1)
2. Isododecanoyl-CoA + Glycerol 3-phosphate => Coenzyme A + LysoPA(i-12:0/0:0); enzyme: Glycerol-3-phosphate acyltransferase
3. LysoPA(i-12:0/0:0) + Anteisopentadecanoyl-CoA => PA(i-12:0/a-15:0) + Coenzyme A; enzyme: 1-Acyl-sn-glycerol-3-phosphate acyltransferase epsilon
4. Cytidine triphosphate + PA(i-12:0/a-15:0) => Pyrophosphate + CDP-DG(i-12:0/a-15:0); enzyme: Phosphatidate cytidylyltransferase 2
5. CDP-DG(i-12:0/a-15:0) + Glycerol 3-phosphate => PGP(i-12:0/a-15:0) + Cytidine monophosphate; enzyme: CDP-diacylglycerol--glycerol-3-phosphate 3-phosphatidyltransferase, mitochondrial

Proteins:
Glycerol-3-phosphate dehydrogenase [NAD(+)], cytoplasmic (Gpd1, P13707); Glycerol-3-phosphate dehydrogenase [NAD(+)], cytoplasmic (Gpd1, Q5DTS5); 1-Acyl-sn-glycerol-3-phosphate acyltransferase epsilon (Agpat5, Q9D1E8); 1-acyl-sn-glycerol-3-phosphate acyltransferase epsilon (Agpat5, Q8CGN6); Phosphatidate cytidylyltransferase 2 (Cds2, Q99L43); Phosphatidate cytidylyltransferase 2 (Cds2, Q6NSU1); CDP-diacylglycerol--glycerol-3-phosphate 3-phosphatidyltransferase, mitochondrial (Pgs1, Q8BHF7); CDP-diacylglycerol--glycerol-3-phosphate 3-phosphatidyltransferase, mitochondrial (Pgs1, Q8R4R7); Phosphatidylglycerophosphatase and protein-tyrosine phosphatase 1 (Ptpmt1, Q66GT5); Phosphatidylglycerophosphatase and protein-tyrosine phosphatase 1 (Ptpmt1, Q9D622); Glycerol-3-phosphate acyltransferase; Cardiolipin synthase

Genes in the diagram:
Gpam, Crls1

Metabolites:
Anteisopentadecanoyl-CoA; CDP-DG(i-12:0/a-15:0); CDP-DG(i-17:0/a-17:0); Coenzyme A; Cytidine monophosphate; Cytidine triphosphate; Dihydroxyacetone phosphate; Glycerol 3-phosphate; Hydrogen Ion; Isododecanoyl-CoA; LysoPA(i-12:0/0:0); NAD; NADH; PA(i-12:0/a-15:0); PG(16:0/16:0); PGP(i-12:0/a-15:0); Phosphate; Pyrophosphate; Water

References:
PMID 3027100, PMID 3755721, PMID 3015943, PMID 1721057, PMID 16682971, PMID 16141072